AGORA2 Enterococcus faecalis RM4679: Vitamin B6 metabolism
Organism: Enterococcus faecalis RM4679
3 reactions and 5 genes.

- Water + O-Phospho-4-hydroxy-L-threonine → 4-Hydroxy-L-threonine + hydrogenphosphate in the cytosol. 4-Hydroxy-L-threonine synthase (EC 4.2.3.1), encoded by UCO_RS15680.
- 4-Phospho-D-erythronate + Nicotinamide adenine dinucleotide ⇌ proton + Nicotinamide adenine dinucleotide - reduced + 2-Oxo-3-hydroxy-4-phosphobutanoate in the cytosol. Erythronate 4-phosphate (4per) dehydrogenase (EC 1.1.1.290), encoded by 1158625.3.2701_4.peg or 1158625.3.2974_4.peg.
- ATP + Pyridoxal → ADP + proton + Pyridoxal 5-phosphate in the cytosol. Pyridoxal Kinase (EC 2.7.1.35), encoded by 1158625.3.2021_12.peg or 1158625.3.262_12.peg.